A KEGG organism pathway
Organism: Cellulomonas sp. ATA003 (Prokaryotes > Bacteria > Actinomycetota > Cellulomonas)
Derived from the reference map by orthology, which does not show that the pathway is active here.
Only part of this genome's gene assignments is listed here.

Reaction sequence 1 (genes listed for only part of it):
1. Glycine + Lipoylprotein => [Protein]-S8-aminomethyldihydrolipoyllysine + CO2. Reaction R03425.
2. [Protein]-S8-aminomethyldihydrolipoyllysine + Tetrahydrofolate <=> Dihydrolipoylprotein + 5,10-Methylenetetrahydrofolate + Ammonia (R04125, EC 2.1.2.10). Catalysed by glycine cleavage system T protein (aminomethyltransferase): gcvT (REH70_18815).
3. Dihydrolipoylprotein => Lipoylprotein. Dihydrolipoylprotein + NAD+ <=> Lipoylprotein + NADH + H+ (R03815, EC 1.8.1.4). Catalysed by dihydrolipoyl dehydrogenase: lpdA (REH70_11575).
4. From the substrate of step 2: Glycine + Tetrahydrofolate => Ammonia + 5,10-Methylenetetrahydrofolate. Glycine + Tetrahydrofolate + NAD+ <=> 5,10-Methylenetetrahydrofolate + Ammonia + CO2 + NADH + H+ (R01221, EC 1.4.1.27). Catalysed by dihydrolipoyl dehydrogenase: lpdA; glycine cleavage system T protein (aminomethyltransferase): gcvT.

Further reactions:
L-Serine => Pyruvate. L-Serine <=> Pyruvate + Ammonia (R00220, EC 4.3.1.19). Catalysed by threonine dehydratase: ilvA (REH70_15380).
3-Phospho-D-glycerate <=> 3-Phosphonooxypyruvate. 3-Phospho-D-glycerate + NAD+ <=> 3-Phosphonooxypyruvate + NADH + H+ (R01513, EC 1.1.1.95). Catalysed by D-3-phosphoglycerate dehydrogenase / 2-oxoglutarate reductase: serA (REH70_14185).
L-Threonine => 2-Oxobutanoate. L-Threonine <=> 2-Oxobutanoate + Ammonia (R00996, EC 4.3.1.19). Catalysed by threonine dehydratase: ilvA.

The pathway described above: Glycine, serine and threonine metabolism - Cellulomonas sp. ATA003
KEGG pathway cela00260
Class: Metabolism > Amino acid metabolism

Serine is derived from 3-phospho-D-glycerate, an intermediate of glycolysis, and glycine is derived from serine. Threonine is an essential amino acid, which animals cannot synthesize. In bacteria and plants, threonine is derived from aspartate.
